Path2Models BMID000000140392: Peptidoglycan biosynthesis
Organism: Desulfomicrobium baculatum (strain DSM 4028 / VKM B-1378)
14 reactions and 23 genes.
The model assigns no subsystems; reactions are grouped by the KEGG pathway of their KEGG reaction, so a group may be only a fragment of its pathway. Arrows are two-way because the pipeline did not curate directions.

- H(+) + UDP-N-acetylmuramoyl-L-alanyl-D-glutamyl-6-carboxy-L-lysyl-D-alanyl-D-alanine + ADP + phosphate <-> UDP-N-acetylmuramoyl-L-alanyl-D-gamma-glutamyl-meso-2,6-diaminoheptanedioate(4-) + ATP + D-alanyl-D-alanine in the intracellular. UDP-N-acetylmuramoyl-L-alanyl-D-glutamyl-meso-2,6-diaminoheptanedioate:D-alanyl-D-alanine ligase(ADP-forming) (EC 6.3.2.10, 6.3.2.15), encoded by Dbac_2610 or MetaCyc_GI50_2659_MONOMER. KEGG R04617.
- H(+) + D-alanyl-D-alanine + ADP + phosphate <-> 2 D-alanine zwitterion + ATP in the intracellular. D-alanine:D-alanine ligase (ADP-forming) (EC 6.3.2.4), encoded by Dbac_0136 or Dbac_1774 or Dbac_1775 or MetaCyc_GI50_1817_MONOMER or MetaCyc_GI50_138_MONOMER. KEGG R01150.
- H(+) + ADP + UDP-N-acetyl-alpha-D-muramoyl-L-alanyl-gamma-D-glutamyl-L-lysyl-D-alanyl-D-alanine + phosphate <-> ATP + D-alanyl-D-alanine + UDP-N-acetylmuramoyl-L-alanyl-D-gamma-glutamyl-L-lysine(3-) in the intracellular. UDP-N-acetylmuramoyl-L-alanyl-D-glutamyl-L-lysine:alanyl-D-alanine ligase (ADP-forming) (EC 6.3.2.10), encoded by Dbac_2610. KEGG R04573.
- H(+) + UDP-N-acetylmuramoyl-L-alanyl-D-gamma-glutamyl-meso-2,6-diaminoheptanedioate(4-) + ADP + phosphate <-> ATP + meso-2,6-diaminopimelic acid dizwitterion + UDP-N-acetylmuramoyl-L-alanyl-D-glutamate(4-) in the intracellular. UDP-N-acetylmuramoyl-L-alanyl-D-glutamate:(L)-meso-2,6-diaminoheptanedioate gamma-ligase (ADP-forming) (EC 6.3.2.13), encoded by Dbac_2611 or MetaCyc_GI50_2660_MONOMER. KEGG R02788.
- H(+) + ADP + phosphate + UDP-N-acetylmuramoyl-L-alanyl-D-glutamate(4-) <-> UDP-N-acetylmuramoyl-L-alaninate(3-) + ATP + D-glutamate in the intracellular. UDP-N-acetylmuramoyl-L-alanine:D-glutamate ligase(ADP-forming) (EC 6.3.2.9), encoded by Dbac_2608 or MetaCyc_GI50_2657_MONOMER. KEGG R02783.
- H(+) + UDP-N-acetylmuramoyl-L-alaninate(3-) + ADP + phosphate <-> ATP + L-alanine zwitterion + UDP-N-acetyl-alpha-D-muramate in the intracellular. UDP-N-acetylmuramate:L-alanine ligase (ADP-forming) (EC 6.3.2.8), encoded by Dbac_2605 or MetaCyc_GI50_2654_MONOMER. KEGG R03193.
- H(+) + NADH(2-) + UDP-N-acetyl-3-O-(1-carboxylatovinyl)-alpha-D-glucosamine <-> UDP-N-acetyl-alpha-D-muramate + NAD(+) in the intracellular. UDP-N-acetylmuramate:NADP+ oxidoreductase (EC 1.1.1.158), encoded by Dbac_3186. KEGG R03191.
- H(+) + UDP-N-acetyl-3-O-(1-carboxylatovinyl)-alpha-D-glucosamine + NADPH <-> NADP(+) + UDP-N-acetyl-alpha-D-muramate in the intracellular. UDP-N-acetylmuramate:NADP+ oxidoreductase (EC 1.1.1.158), encoded by Dbac_3186 or MetaCyc_GI50_3252_MONOMER. KEGG R03192.
- H2O + Undecaprenyl diphosphate <-> H(+) + ditrans,octacis-undecaprenyl phosphate + phosphate in the intracellular. undecaprenyl-diphosphate phosphohydrolase (EC 3.6.1.27), encoded by Dbac_1616 or MetaCyc_GI50_1658_MONOMER. KEGG R05627.
- undecaprenyldiphosphonato-N-acetylmuramoyl-L-alanyl-D-gamma-glutamyl-L-lysyl-D-alanyl-D-alanine + UMP(2-) <-> UDP-N-acetyl-alpha-D-muramoyl-L-alanyl-gamma-D-glutamyl-L-lysyl-D-alanyl-D-alanine + ditrans,octacis-undecaprenyl phosphate in the intracellular. UDPMurAc(oyl-L-Ala-D-gamma-Glu-L-Lys-D-Ala-D-Ala):undecaprenyl-phosphate phospho-N-acetylmuramoyl-pentapeptide-transferase (EC 2.7.8.13), encoded by Dbac_2609. KEGG R05629.
- UDP-N-acetylmuramoyl-L-alanyl-D-glutamyl-6-carboxy-L-lysyl-D-alanyl-D-alanine + ditrans,octacis-undecaprenyl phosphate <-> N-acetylmuramoyl-L-alanyl-D-glutamyl-meso-2,6-diaminopimelyl-D-alanyl-D-alanine-diphosphoundecaprenol + UMP(2-) in the intracellular. UDP-N-acetylmuramoyl-L-alanyl-gamma-D-glutamyl-meso-2,6-diaminopimeloyl-D-alanyl-D-alanine:undecaprenyl-phosphate phospho-N-acetylmuramoyl-pentapeptide-transferase (EC 2.7.8.13), encoded by Dbac_2609 or MetaCyc_GI50_2658_MONOMER. KEGG R05630.
- H(+) + N-acetylmuramoyl-L-alanyl-D-glutamyl-meso-2,6-diaminopimelyl-D-alanyl-D-alanine-diphosphoundecaprenyl-N-acetylglucosamine + UDP <-> N-acetylmuramoyl-L-alanyl-D-glutamyl-meso-2,6-diaminopimelyl-D-alanyl-D-alanine-diphosphoundecaprenol + UDP-N-acetyl-alpha-D-glucosamine(2-) in the intracellular. UDP-N-acetyl-D-glucosamine:undecaprenyl-diphospho-N-acetylmuramoyl-L-alanyl-gamma-D-glutamyl-meso-2,6-diaminopimeloyl-D-alanyl-D-alanine 4-beta-N-acetylglucosaminlytransferase (EC 2.4.1.227), encoded by Dbac_2606 or MetaCyc_GI50_2655_MONOMER. KEGG R05032, R06174.
- UDP-N-acetyl-alpha-D-glucosamine(2-) + phosphoenolpyruvate <-> UDP-N-acetyl-3-O-(1-carboxylatovinyl)-alpha-D-glucosamine + phosphate in the intracellular. Phosphoenolpyruvate:UDP-N-acetyl-D-glucosamine 1-carboxyvinyl-transferase (EC 2.5.1.7), encoded by Dbac_1547 or MetaCyc_GI50_1586_MONOMER. KEGG R00660.
- H(+) + undecaprenyldiphosphonato-N-acetyl-(N-acetylglucosaminyl)muramoyl-L-alanyl-gamma-D-glutamyl-L-lysyl-D-alanyl-D-alanine + UDP <-> undecaprenyldiphosphonato-N-acetylmuramoyl-L-alanyl-D-gamma-glutamyl-L-lysyl-D-alanyl-D-alanine + UDP-N-acetyl-alpha-D-glucosamine(2-) in the intracellular. UDP-N-acetyl-D-glucosamine:N-acetyl-alpha-D-muramyl(oyl-L-Ala-gamma-D-Glu-L-Lys-D-Ala-D-Ala)-diphosphoundecaprenol 4-beta-N-acetylglucosaminlytransferase (EC 2.4.1.227), encoded by Dbac_2606 or MetaCyc_GI50_2655_MONOMER. KEGG R05662, R06173.